Lactobacillus rhamnosus strain Lr071 (Tjmoutinho/Lactobacillus): Ubiquinone and other terpenoid-quinone biosynthesis
Organism: Lacticaseibacillus rhamnosus
7 reactions and 6 genes.
The model file names no subsystems; reactions are grouped by the subsystem or pathway that their identifiers have in BiGG, VMH, KEGG or MetaCyc, so a group may be only a fragment of its pathway.

- 2-Oxoglutarate + L-Tyrosine <-> L-Glutamate + p-hydroxyphenylpyruvate in the cytosol. L-Tyrosine:2-oxoglutarate aminotransferase (EC 2.6.1.1, 2.6.1.5, 2.6.1.57), encoded by (47715__SBML_DOT]SBML_DOT__peg_._654 or 47715__SBML_DOT]SBML_DOT__peg_._74) or (47715__SBML_DOT]SBML_DOT__peg_._2483 or 47715__SBML_DOT]SBML_DOT__peg_._808) or (47715__SBML_DOT]SBML_DOT__peg_._1100 or 47715__SBML_DOT]SBML_DOT__peg_._2413).
- S-Adenosyl-L-methionine + 2-Octaprenyl-6-methoxy-1,4-benzoquinone -> S-Adenosyl-homocysteine + H+ + 2-Octaprenyl-3-methyl-6-methoxy-1,4-benzoquinone in the cytosol. rxn03397_c (EC 2.1.1.201), no gene assigned.
- NADPH + O2 + H+ + 2-Octaprenyl-3-methyl-6-methoxy-1,4-benzoquinone -> H2O + NADP + 2-Octaprenyl-3-methyl-5-hydroxy-6-methoxy-1,4-benzoquinone in the cytosol. 2-Octaprenyl-3-methyl-6-methoxy-1,4-benzoquinone ,NADPH2:oxygen oxidoreductase (EC 1.14.13.-), no gene assigned.
- S-Adenosyl-L-methionine + 2-Octaprenyl-3-methyl-5-hydroxy-6-methoxy-1,4-benzoquinone -> S-Adenosyl-homocysteine + H+ + Ubiquinone-8 in the cytosol. 3-demethylubiquinone-9 3-o-methyltransferase (EC 2.1.1.64), no gene assigned.
- S-Adenosyl-L-methionine + 2-Octaprenyl-6-hydroxyphenol -> S-Adenosyl-homocysteine + H+ + 2-Octaprenyl-6-methoxyphenol in the cytosol. S-adenosyl-L-methionine:3-(all-trans-octaprenyl)benzene-1,2-diol 2-O-methyltransferase (EC 2.1.1.222), no gene assigned.
- 4-Hydroxybenzoate + Farnesylfarnesylgeraniol -> PPi + H+ + 3-Octaprenyl-4-hydroxybenzoate in the cytosol. all-trans-octaprenyl-diphosphate:4-hydroxybenzoate 3-octaprenyltransferase (EC 2.5.1.-, 2.5.1.39), no gene assigned.
- H+ + 3-Octaprenyl-4-hydroxybenzoate -> CO2 + 2-Octaprenylphenol in the cytosol. 3-octaprenyl-4-hydroxybenzoate carboxy-lyase (EC 4.1.1.-), no gene assigned.

Genes: 47715__SBML_DOT]SBML_DOT__peg_._654, 47715__SBML_DOT]SBML_DOT__peg_._74, 47715__SBML_DOT]SBML_DOT__peg_._2483, 47715__SBML_DOT]SBML_DOT__peg_._808, 47715__SBML_DOT]SBML_DOT__peg_._1100, 47715__SBML_DOT]SBML_DOT__peg_._2413